# Cardiolipin Biosynthesis CL(i-12:0/a-13:0/a-17:0/i-22:0)[rac] (SMP0356807)

Organism: Homo sapiens
Category: Metabolite Pathway / Metabolic

## Description
Cardiolipin (CL) is an important component of the inner mitochondrial membrane where it constitutes about 20% of the total lipid composition. It is essential for the optimal function of numerous enzymes that are involved in mitochondrial energy metabolism (Wikipedia). Cardiolipin biosynthesis occurs mainly in the mitochondria, but there also exists an alternative synthesis route for CDP-diacylglycerol that takes place in the endoplasmic reticulum. This second route may supplement this pathway. All membrane-localized enzymes are coloured dark green in the image. First, dihydroxyacetone phosphate (or glycerone phosphate) from glycolysis is used by the cytosolic enzyme glycerol-3-phosphate dehydrogenase [NAD(+)] to synthesize sn-glycerol 3-phosphate. Second, the mitochondrial outer membrane enzyme glycerol-3-phosphate acyltransferase esterifies an acyl-group to the sn-1 position of sn-glycerol 3-phosphate to form 1-acyl-sn-glycerol 3-phosphate (lysophosphatidic acid or LPA). Third, the enzyme 1-acyl-sn-glycerol-3-phosphate acyltransferase converts LPA into phosphatidic acid (PA or 1,2-diacyl-sn-glycerol 3-phosphate) by esterifying an acyl-group to the sn-2 position of the glycerol backbone. PA is then transferred to the inner mitochondrial membrane to continue cardiolipin synthesis. Fourth, magnesium-dependent phosphatidate cytidylyltransferase catalyzes the conversion of PA into CDP-diacylglycerol. Fifth, CDP-diacylglycerol--glycerol-3-phosphate 3-phosphatidyltransferase synthesizes phosphatidylglycerophosphate (PGP). Sixth, phosphatidylglycerophosphatase and protein-tyrosine phosphatase dephosphorylates PGP to form phosphatidylglycerol (PG). Last, cardiolipin synthase catalyzes the synthesis of cardiolipin by transferring a phosphatidyl group from a second CDP-diacylglycerol to PG. It requires a divalent metal cation cofactor.

## Proteins
Glycerol-3-phosphate dehydrogenase [NAD(+)], cytoplasmic (GPD1, P21695); 1-Acyl-sn-glycerol-3-phosphate acyltransferase epsilon (AGPAT5, Q9NUQ2); Phosphatidate cytidylyltransferase 2 (CDS2, O95674); CDP-diacylglycerol--glycerol-3-phosphate 3-phosphatidyltransferase, mitochondrial (PGS1, Q32NB8); Phosphatidylglycerophosphatase and protein-tyrosine phosphatase 1 (PTPMT1, Q8WUK0); Cardiolipin synthase (CRLS1, Q9UJA2); Glycerol-3-phosphate acyltransferase

## Genes in the diagram
GPAM

## Metabolites
Anteisotridecanoyl-CoA; CDP-DG(a-17:0/i-22:0); CDP-DG(i-12:0/a-13:0); Coenzyme A; Cytidine monophosphate; Cytidine triphosphate; Dihydroxyacetone phosphate; Glycerol 3-phosphate; Hydrogen Ion; Isododecanoyl-CoA; LysoPA(i-12:0/0:0); NAD; NADH; PA(i-12:0/a-13:0); PG(16:0/16:0); PGP(i-12:0/a-13:0); Phosphate; Pyrophosphate; Water

## Reactions among these elements
1. Dihydroxyacetone phosphate + NADH => Glycerol 3-phosphate + NAD; enzyme: Glycerol-3-phosphate dehydrogenase [NAD(+)], cytoplasmic (GPD1)
2. Isododecanoyl-CoA + Glycerol 3-phosphate => Coenzyme A + LysoPA(i-12:0/0:0); enzyme: Glycerol-3-phosphate acyltransferase (GPAM)
3. LysoPA(i-12:0/0:0) + Anteisotridecanoyl-CoA => PA(i-12:0/a-13:0) + Coenzyme A; enzyme: 1-Acyl-sn-glycerol-3-phosphate acyltransferase epsilon (AGPAT5)
4. Cytidine triphosphate + PA(i-12:0/a-13:0) => Pyrophosphate + CDP-DG(i-12:0/a-13:0); enzyme: Phosphatidate cytidylyltransferase 2 (CDS2)
5. CDP-DG(i-12:0/a-13:0) + Glycerol 3-phosphate => PGP(i-12:0/a-13:0) + Cytidine monophosphate; enzyme: CDP-diacylglycerol--glycerol-3-phosphate 3-phosphatidyltransferase, mitochondrial (PGS1)

## References
PMID 16678169, PMID 21173190, PMID 22409430, PMID 18238778, PMID 16460752, PMID 24549054, PMID 7772607, PMID 14702039, PMID 17974005